One subsystem of Phycisphaera-mikurensis (paromita98/RECONSTRUCTION-OF-GENOME-SCALE-METABOLIC-MODEL), a genome-scale metabolic model of Phycisphaera mikurensis: 10 reactions and 4 genes.

- ATP + Sulfate <-> PPi + APS in the cytosol. ATP:sulfate adenylyltransferase (EC 2.7.7.4), encoded by NC_017080_1_2889712_2888438 and NC_017080_1_2890809_2889919.
- ATP + APS -> H+ + ADP + 3-phosphoadenylylsulfate in the cytosol. ATP:adenylylsulfate 3'-phosphotransferase (EC 2.7.1.25), no gene assigned.
- H2O + 3-phosphoadenylylsulfate -> Phosphate + APS in the cytosol. 3'-Phospho-5'-adenylyl sulfate 3'-phosphohydrolase (EC 3.1.3.7), no gene assigned.
- 3-phosphoadenylylsulfate + trdrd -> H+ + Adenosine 3-5-bisphosphate + Sulfite + trdox in the cytosol. adenosine 3',5'-bisphosphate,sulfite:oxidized-thioredoxin oxidoreductase (3'-phosphoadenosine-5'-phosphosulfate -forming) (EC 1.8.4.8), encoded by NC_017080_1_2505166_2505855.
- H2O + Adenosine 3-5-bisphosphate -> Phosphate + AMP in the cytosol. Adenosine 3',5'-bisphosphate 3'-phosphohydrolase (EC 3.1.3.7), no gene assigned.
- 3 H+ + 3 NADPH + Sulfite -> 3 H2O + 3 NADP + H2S in the cytosol. hydrogen-sulfide:NADP+ oxidoreductase (EC 1.8.1.2), encoded by NC_017080_1_2413566_2415248.
- 3-phosphoadenylylsulfate + glutaredoxin (reduced) -> H+ + Adenosine 3-5-bisphosphate + Sulfite + glutaredoxin (oxidized) in the cytosol. phosphoadenylyl-sulfate reductase (glutaredoxin) (EC 1.8.4.8), encoded by NC_017080_1_2505166_2505855.
- 3 H2O + 4 NADP + Selenide <-> 2 H+ + 4 NADPH + Selenite in the cytosol. Hydrogen selenide:NADP+ oxidoreductase (EC 1.8.1.2), encoded by NC_017080_1_2413566_2415248.
- ATP + Selenate -> H+ + PPi + Adenylylselenate in the cytosol. ATP:selenate adenylyltransferase (EC 2.7.7.4), encoded by NC_017080_1_2889712_2888438 and NC_017080_1_2890809_2889919.
- ATP + Adenylylselenate -> H+ + ADP + 3'-Phosphoadenylylselenate in the cytosol. ATP:adenylylsulfate 3'-phosphotransferase (EC 2.7.1.25), no gene assigned.

Subsystem: SO4ASSIM-PWY2